Vitamin B6 metabolism in Escherichia coli KTE129
Subsystem of AGORA2 Escherichia coli KTE129, a genome-scale metabolic model of Escherichia coli KTE129, version 2.01. It holds 15 reactions and 21 genes.

1. Erythrose 4-phosphate dehydrogenase (E4PD), EC 1.2.1.72
   D-Erythrose 4-phosphate + Water + Nicotinamide adenine dinucleotide <=> 4-Phospho-D-erythronate + 2 proton + Nicotinamide adenine dinucleotide - reduced  (cytosol)
   Genes: 1169384.3.1516.peg
   MetaNetX MNXR1822

2. Erythronate 4-phosphate (4per) dehydrogenase (PERD), EC 1.1.1.290
   4-Phospho-D-erythronate + Nicotinamide adenine dinucleotide <=> proton + Nicotinamide adenine dinucleotide - reduced + 2-Oxo-3-hydroxy-4-phosphobutanoate  (cytosol)
   Genes: 1169384.3.2519_3.peg or 1169384.3.3046_4.peg
   MetaNetX MNXR4160

3. O-Phospho-4-hydroxy-L-threonine:2-oxoglutarate aminotransferase (OHPBAT), EC 2.6.1.52
   L-glutamate + 2-Oxo-3-hydroxy-4-phosphobutanoate <=> 2-Oxoglutarate + O-Phospho-4-hydroxy-L-threonine  (cytosol)
   Genes: 1169384.3.964.peg
   MetaNetX MNXR32039

4. 4-Hydroxy-L-threonine synthase (4HTHRS), EC 4.2.3.1
   Water + O-Phospho-4-hydroxy-L-threonine => 4-Hydroxy-L-threonine + hydrogenphosphate  (cytosol)
   Genes: WP_000781087.1 or WIS_RS01135
   MetaNetX MNXR239

5. NAD-dependent threonine 4-phosphate dehydrogenase (PHTHRDH), EC 1.1.1.262
   Nicotinamide adenine dinucleotide + O-Phospho-4-hydroxy-L-threonine <=> 2-Amino-3-oxo-4-phosphonooxybutyrate + proton + Nicotinamide adenine dinucleotide - reduced  (cytosol)
   Genes: 1169384.3.4957_6.peg or 1169384.3.745_6.peg
   MetaNetX MNXR85368

6. 4-hydroxythreonine-4-phosphate dehydrogenase (AMOPBHL), EC 1.1.1.262
   2-Amino-3-oxo-4-phosphonooxybutyrate + proton => 3-Amino-2-oxopropyl phosphate + Carbon dioxide  (cytosol)
   Genes: WIS_RS00900 or WIS_RS20910
   MetaNetX MNXR85587

7. pyridoxine 5-phosphate synthase (PDX5PSYN), EC 2.6.99.2
   3-Amino-2-oxopropyl phosphate + 1-deoxy-D-xylulose 5-phosphate => 2 Water + proton + Pyridoxine 5-phosphate + hydrogenphosphate  (cytosol)
   Genes: 1169384.3.2793.peg
   MetaNetX MNXR8716

8. Pyridoxine 5-Phosphate Oxidase (PDX5PO), EC 1.4.3.5
   O2 + Pyridoxine 5-phosphate => Hydrogen peroxide + Pyridoxal 5-phosphate  (cytosol)
   Genes: 1169384.3.1749.peg
   MetaNetX MNXR4138

9. Pyridoxal 5-Phosphate Phosphatase (PYDXPP), EC 3.1.3.74
   Water + Pyridoxal 5-phosphate => hydrogenphosphate + Pyridoxal  (cytosol)
   Genes: 1169384.3.819_16.peg
   Rhea 20536; KEGG R00173; MetaNetX MNXR103368

10. Pyridoxal Kinase (PYDXK), EC 2.7.1.35
   ATP + Pyridoxal => ADP + proton + Pyridoxal 5-phosphate  (cytosol)
   Genes: 1169384.3.1747_11.peg or 1169384.3.2649_11.peg
   Rhea 10227; KEGG R00174; MetaNetX MNXR103361

11. pyridoxine 5-phosphate oxidase (anaerboic (PDX5PO2), EC 1.4.3.5
   Nicotinamide adenine dinucleotide + Pyridoxine 5-phosphate => proton + Nicotinamide adenine dinucleotide - reduced + Pyridoxal 5-phosphate  (cytosol)

12. 4-(phosphonooxy)threonine:NAD oxidoreductase (POTOR)
   Nicotinamide adenine dinucleotide + O-Phospho-4-hydroxy-L-threonine <=> 3-Amino-2-oxopropyl phosphate + Carbon dioxide + Nicotinamide adenine dinucleotide - reduced  (cytosol)
   Genes: WIS_RS20910 or WIS_RS00900

13. Pyridoxamine Kinase (PYDAMK), EC 2.7.1.35
   ATP + Pyridoxamine => ADP + proton + Pyridoxamine 5-phosphate  (cytosol)
   Genes: (WIS_RS11850 or WP_001296097.1 or WIS_RS16210) or (WP_000241659.1 or WIS_RS01140)
   Rhea 25107; KEGG R02493; MetaNetX MNXR103357

14. Pyridoxamine 5-Phosphate Oxidase (PYAM5POr), EC 1.4.3.5
   Water + O2 + Pyridoxamine 5-phosphate => Hydrogen peroxide + Ammonium + Pyridoxal 5-phosphate  (cytosol)
   Genes: WIS_RS16200
   MetaNetX MNXR84084

15. Pyridoxine Kinase (PYDXNK), EC 2.7.1.35
   ATP + Pyridoxine => ADP + proton + Pyridoxine 5-phosphate  (cytosol)
   Genes: (WIS_RS16210 or WP_001296097.1 or WIS_RS11850) or (WP_000241659.1 or WIS_RS01140)
   Rhea 25111; KEGG R01909; MetaNetX MNXR103362

Genes: WP_000781087.1, WIS_RS01135, WIS_RS00900, WIS_RS20910, 1169384.3.1516.peg, 1169384.3.964.peg, 1169384.3.1749.peg, 1169384.3.2793.peg, 1169384.3.2519_3.peg, 1169384.3.3046_4.peg, 1169384.3.4957_6.peg, 1169384.3.745_6.peg, WIS_RS16200, WIS_RS11850, WP_001296097.1, WIS_RS16210, WP_000241659.1, WIS_RS01140, 1169384.3.1747_11.peg, 1169384.3.2649_11.peg, 1169384.3.819_16.peg